Pantothenate and CoA biosynthesis - Campylobacter jejuni subsp. jejuni PT14
KEGG pathway cjp00770
Organism: Campylobacter jejuni subsp. jejuni PT14 (Prokaryotes > Bacteria > Campylobacterota > Campylobacter)
Derived from the reference map by orthology, which does not show that the pathway is active here.
Class: Metabolism > Metabolism of cofactors and vitamins

Coenzyme A biosynthesis, pantothenate => CoA (module M00120, complete in this genome):
Step 1: Pantothenate => D-4'-Phosphopantothenate. ATP + Pantothenate <=> ADP + D-4'-Phosphopantothenate (R03018, EC 2.7.1.33). Catalysed by type III pantothenate kinase: A911_01915.
Step 2: D-4'-Phosphopantothenate => (R)-4'-Phosphopantothenoyl-L-cysteine. CTP + D-4'-Phosphopantothenate + L-Cysteine <=> CMP + Diphosphate + (R)-4'-Phosphopantothenoyl-L-cysteine (R04231, EC 6.3.2.5). Catalysed by phosphopantothenoylcysteine decarboxylase / phosphopantothenate---cysteine ligase: A911_03985.
Step 3: (R)-4'-Phosphopantothenoyl-L-cysteine => Pantetheine 4'-phosphate. (R)-4'-Phosphopantothenoyl-L-cysteine <=> Pantetheine 4'-phosphate + CO2 (R03269, EC 4.1.1.36). Catalysed by phosphopantothenoylcysteine decarboxylase / phosphopantothenate---cysteine ligase: A911_03985.
Step 4: Pantetheine 4'-phosphate <=> Dephospho-CoA. ATP + Pantetheine 4'-phosphate <=> Diphosphate + Dephospho-CoA (R03035, EC 2.7.7.3). Catalysed by pantetheine-phosphate adenylyltransferase: coaD (A911_03715).
Step 5: Dephospho-CoA => CoA. ATP + Dephospho-CoA <=> ADP + CoA (R00130, EC 2.7.1.24). Catalysed by dephospho-CoA kinase: coaE (A911_07365).

Pantothenate biosynthesis, valine/L-aspartate => pantothenate (module M00119, partly present):
Step 1: L-Valine <=> 3-Methyl-2-oxobutanoic acid. L-Valine + 2-Oxoglutarate <=> 3-Methyl-2-oxobutanoic acid + L-Glutamate (R01214, EC 2.6.1.42). Catalysed by branched-chain amino acid aminotransferase: A911_01300.
Step 2: 3-Methyl-2-oxobutanoic acid => 2-Dehydropantoate. 5,10-Methylenetetrahydrofolate + 3-Methyl-2-oxobutanoic acid + H2O <=> Tetrahydrofolate + 2-Dehydropantoate (R01226, EC 2.1.2.11). Catalysed by 3-methyl-2-oxobutanoate hydroxymethyltransferase: panB (A911_01435).
Step 3: 2-Dehydropantoate <=> (R)-Pantoate. Reaction R02472. No gene is listed for this step.
Step 4: New starting compound: L-Aspartate => beta-Alanine. L-Aspartate <=> beta-Alanine + CO2 (R00489, EC 4.1.1.11). Catalysed by aspartate 1-decarboxylase: A911_01425.
Step 5: (R)-Pantoate + beta-Alanine => Pantothenate. ATP + (R)-Pantoate + beta-Alanine <=> AMP + Diphosphate + Pantothenate (R02473, EC 6.3.2.1). Catalysed by pantoate--beta-alanine ligase: panC (A911_01430).

Further reactions:
- CoA + Apo-[acyl-carrier protein] => Acyl-carrier protein + Adenosine 3',5'-bisphosphate. CoA + Apo-[acyl-carrier protein] <=> Adenosine 3',5'-bisphosphate + Acyl-carrier protein (R01625, EC 2.7.8.7). Catalysed by holo-[acyl-carrier protein] synthase: acpS (A911_06855).
- Pyruvate => (S)-2-Acetolactate. (S)-2-Acetolactate + CO2 <=> 2 Pyruvate (R00226, EC 2.2.1.6). Catalysed by acetolactate synthase I/II/III large subunit: A911_02800; acetolactate synthase I/III small subunit: ilvH (A911_02805).
- (S)-2-Acetolactate => (R)-2,3-Dihydroxy-3-methylbutanoate. (R)-2,3-Dihydroxy-3-methylbutanoate + NADP+ <=> (S)-2-Acetolactate + NADPH + H+ (R04439, EC 1.1.1.86). Catalysed by ketol-acid reductoisomerase: A911_03085.
- (R)-2,3-Dihydroxy-3-methylbutanoate => 3-Methyl-2-oxobutanoic acid. (R)-2,3-Dihydroxy-3-methylbutanoate <=> 3-Methyl-2-oxobutanoic acid + H2O (R04441, EC 4.2.1.9). Catalysed by dihydroxy-acid dehydratase: A911_00060.
- Pantetheine => Pantetheine 4'-phosphate. ATP + Pantetheine <=> ADP + Pantetheine 4'-phosphate (R02971, EC 2.7.1.33). Catalysed by type III pantothenate kinase: A911_01915.
- N-((R)-Pantothenoyl)-L-cysteine => (R)-4'-Phosphopantothenoyl-L-cysteine. ATP + N-((R)-Pantothenoyl)-L-cysteine <=> ADP + (R)-4'-Phosphopantothenoyl-L-cysteine (R04391, EC 2.7.1.33). Catalysed by type III pantothenate kinase: A911_01915.

Modules complete in this genome:
- Valine/isoleucine biosynthesis, pyruvate => valine / 2-oxobutanoate => isoleucine (M00019)
- Coenzyme A biosynthesis, pantothenate => CoA (M00120)
